GCF_020709455.1 (pascalaldo/bigg_models_data): Valine, leucine, and isoleucine metabolism
Organism: an organism or community that the file does not name
17 reactions and 15 genes.
The model file names no subsystems; reactions are grouped by the subsystem or pathway that their identifiers have in BiGG, VMH, KEGG or MetaCyc, so a group may be only a fragment of its pathway.

1. Dihydroxy-acid dehydratase (2,3-dihydroxy-3-methylbutanoate), EC 4.2.1.9
   (R)-2,3-Dihydroxy-3-methylbutanoate -> 3-Methyl-2-oxobutanoate + H2O  (cytosol)
   Genes: CLOINNGCF_020709455_03630

2. 2-isopropylmalate synthase, EC 2.3.3.13
   3-Methyl-2-oxobutanoate + Acetyl-CoA + H2O -> 3-Carboxy-3-hydroxy-4-methylpentanoate + CoA + H+  (cytosol)
   Genes: CLOINNGCF_020709455_10955

3. 2-isopropylmalate hydratase, EC 4.2.1.33
   2-Isopropylmaleate + H2O <-> 3-Carboxy-3-hydroxy-4-methylpentanoate  (cytosol)
   Genes: CLOINNGCF_020709455_10945 and CLOINNGCF_020709455_10950

4. Valine transaminase, EC 2.6.1.42, 2.6.1.6
   2-Oxoglutarate + L-Valine <-> 3-Methyl-2-oxobutanoate + L-Glutamate  (cytosol)
   Genes: CLOINNGCF_020709455_07910

5. Valine-pyruvate aminotransferase, EC 2.6.1.66
   3-Methyl-2-oxobutanoate + L-Alanine <-> Pyruvate + L-Valine  (cytosol)
   Genes: CLOINNGCF_020709455_03690

6. 2-aceto-2-hydroxybutanoate synthase, EC 2.2.1.6
   2-Oxobutanoate + H+ + Pyruvate -> (S)-2-Aceto-2-hydroxybutanoate + CO2  (cytosol)
   Genes: CLOINNGCF_020709455_03615 or CLOINNGCF_020709455_19610 or CLOINNGCF_020709455_19615 or (CLOINNGCF_020709455_03615 and CLOINNGCF_020709455_19610) or (CLOINNGCF_020709455_19610 and CLOINNGCF_020709455_19615)

7. Ketol-acid reductoisomerase (2-Acetolactate), EC 1.1.1.86
   (S)-2-Aceto-2-hydroxybutanoate + H+ + NADPH <-> (R)-2,3-Dihydroxy-3-methylpentanoate + NADP+  (cytosol)
   Genes: CLOINNGCF_020709455_03625

8. Dihydroxy-acid dehydratase (2,3-dihydroxy-3-methylpentanoate), EC 4.2.1.9
   (R)-2,3-Dihydroxy-3-methylpentanoate -> (S)-3-Methyl-2-oxopentanoate + H2O  (cytosol)
   Genes: CLOINNGCF_020709455_03630

9. Isoleucine transaminase, EC 2.6.1.42
   2-Oxoglutarate + L-Isoleucine <-> (S)-3-Methyl-2-oxopentanoate + L-Glutamate  (cytosol)
   Genes: CLOINNGCF_020709455_07910

10. Leucine transaminase, EC 2.6.1.42, 2.6.1.6, 2.6.1.67
   2-Oxoglutarate + L-Leucine <-> 4-Methyl-2-oxopentanoate + L-Glutamate  (cytosol)
   Genes: CLOINNGCF_020709455_07910

11. Acetolactate synthase, EC 2.2.1.6
   H+ + 2 Pyruvate -> (S)-2-Acetolactate + CO2  (cytosol)
   Genes: CLOINNGCF_020709455_03615 or CLOINNGCF_020709455_19610 or CLOINNGCF_020709455_19615 or (CLOINNGCF_020709455_19610 and CLOINNGCF_020709455_19615)

12. Ketol-acid reductoisomerase (2,3-dihydroxy-3-methylbutanoate), EC 1.1.1.383, 1.1.1.86
   (R)-2,3-Dihydroxy-3-methylbutanoate + NADP+ <-> (S)-2-Acetolactate + H+ + NADPH  (cytosol)
   Genes: CLOINNGCF_020709455_03625

13. 3-isopropylmalate dehydrogenase, EC 1.1.1.85
   3-Carboxy-2-hydroxy-4-methylpentanoate + NAD+ -> 3-Carboxy-4-methyl-2-oxopentanoate + H+ + NADH  (cytosol)
   Genes: CLOINNGCF_020709455_09530 or CLOINNGCF_020709455_10940

14. 2-Oxo-4-methyl-3-carboxypentanoate decarboxylation, EC 1.1.1.85
   3-Carboxy-4-methyl-2-oxopentanoate + H+ -> 4-Methyl-2-oxopentanoate + CO2  (cytosol)
   Genes: CLOINNGCF_020709455_09530 or CLOINNGCF_020709455_10940 (can also be spontaneous)

15. 3-isopropylmalate dehydratase, EC 4.2.1.33
   3-Carboxy-2-hydroxy-4-methylpentanoate <-> 2-Isopropylmaleate + H2O  (cytosol)
   Genes: CLOINNGCF_020709455_10945 and CLOINNGCF_020709455_10950

16. MB2CFO
   FAD + 2-methylbutanoyl-CoA -> Trans-2-Methylbut-2-enoyl-CoA + FADH2 + 4 H+  (cytosol)
   Genes: CLOINNGCF_020709455_16300

17. L-threonine deaminase, EC 4.3.1.19
   L-Threonine -> 2-Oxobutanoate + Ammonium  (cytosol)
   Genes: CLOINNGCF_020709455_01950 or CLOINNGCF_020709455_03610